AGORA2 Streptococcus pneumoniae 23F: Vitamin B12 metabolism
Organism: Streptococcus pneumoniae 23F
11 reactions and 1 gene.

- Adenosyl cobyrinate diamide + 4 ATP + 4 L-glutamine + 4 H2O => adenosyl-cobyric acid + 4 ADP + 4 L-glutamate + 4 H+ + 4 phosphate in the cytosol. adenosylcobyric acid synthase (glutamine-hydrolysing) (EC 6.3.5.10), encoded by 216600.3.1341.peg. MetaNetX MNXR81554.
- ATP + Cobinamide + H+ <=> Adenosyl cobinamide + triphosphate(5-) in the cytosol. Cobinamide adenyltransferase (EC 2.5.1.17), no gene assigned. MetaNetX MNXR81868.
- Adenosyl cobinamide + ATP => Adenosyl cobinamide phosphate + ADP + H+ in the cytosol. Adenosyl cobinamide kinase (EC 2.7.1.156), no gene assigned. MetaNetX MNXR81559.
- Adenosyl cobinamide phosphate + GTP + H+ => Adenosine-GDP-cobinamide + Diphosphate in the cytosol. Adenosyl cobinamide phosphate guanyltransferase (EC 2.7.1.156), no gene assigned. MetaNetX MNXR356.
- Adenosine-GDP-cobinamide + N1-(alpha-D-ribosyl)-5,6-dimethylbenzimidazole => Adenosylcobalamin + GMP + H+ in the cytosol. Adenosylcobalamin 5-phosphate synthase (EC 3.1.3.73), no gene assigned. MetaNetX MNXR81563.
- 2 S-Adenosyl-L-methionine + Coproporphyrinogen III => 2 CO2 + 2 5-Deoxyadenosine + 2 L-methionine + Protoporphyrinogen IX in the cytosol. Oxygen Independent coproporphyrinogen-III oxidase (EC 1.3.99.22), no gene assigned. MetaNetX MNXR1273.
- 3 Fumarate + Protoporphyrinogen IX => Protoporphyrin + 3 Succinate in the cytosol. protoporphyrinogen oxidase (anaerobic) (EC 1.3.3.4), no gene assigned. MetaNetX MNXR69778.
- N1-(5-Phospho-alpha-D-ribosyl)-5,6-dimethylbenzimidazole + H2O => phosphate + N1-(alpha-D-ribosyl)-5,6-dimethylbenzimidazole in the cytosol. alpha-ribazole 5-phosphate phosphatase (EC 3.1.3.-), no gene assigned. MetaNetX MNXR4671.
- 2 S-Adenosyl-L-methionine + Uroporphyrinogen III => 2 S-Adenosyl-L-homocysteine + dihydrosirohydrochlorin + H+ in the cytosol. uroporphyrinogen methyltransferase (EC 2.1.1.107), no gene assigned. MetaNetX MNXR5286.
- dihydrosirohydrochlorin + NAD+ => H+ + NADH + sirohydrochlorin in the cytosol. sirohydrochlorin dehydrogenase (NAD) (EC 1.3.1.76, 2.1.1.107), no gene assigned. MetaNetX MNXR69898.
- Fe2+ + sirohydrochlorin => 3 H+ + Siroheme in the cytosol. sirohydrochlorin ferrochelatase (EC 2.1.1.107, 1.3.1.76, 4.99.1.4), no gene assigned. MetaNetX MNXR69900.